One subsystem of SRR22360833_bin.13 (ParkinsonLab/Chicken_microbiome), a genome-scale metabolic model of an organism or community that the file does not name: 3 reactions and 1 gene.

1. L-Tryptophan:2-oxoglutarate aminotransferase, EC 2.6.1.1, 2.6.1.57, 2.6.1.27
   2-Oxoglutarate + L-Tryptophan <-> L-Glutamate + Indolepyruvate  (cytosol)
   Genes: k141_125205_2488_1349

2. L-Phenylalanine:2-oxoglutarate aminotransferase, EC 2.6.1.1, 2.6.1.57, 2.6.1.27
   2-Oxoglutarate + L-Phenylalanine <-> L-Glutamate + Phenylpyruvate  (cytosol)
   Genes: k141_125205_2488_1349

3. 5-Hydroxy-L-tryptophan:2-oxoglutarate aminotransferase, EC 2.6.1.1, 2.6.1.57, 2.6.1.27
   2-Oxoglutarate + 5-Hydroxy-L-tryptophan <-> L-Glutamate + 5-Hydroxyindolepyruvate  (cytosol)
   Genes: k141_125205_2488_1349

Subsystem: L-phenylalanine degradation VI (Stickland reaction)